pyrimidine conversions in Shewanella oneidensis
Subsystem of Shewanella oneidensis MR-1 SEED model (ModelSEED/ProjectNotebooks), a genome-scale metabolic model of Shewanella oneidensis. It holds 31 reactions and 19 genes.

reaction | equation | compartment | EC | gene rule | PMID
2',3'-Cyclic UMP 3'-nucleotidohydrolase | H2O + 2',3'-Cyclic UMP → 3'-UMP | cytosol | 3.1.4.16 | peg.3253 | -
ATP:CMP phosphotransferase | ATP + CMP ⇌ ADP + CDP | cytosol | 2.7.4.14 | peg.2176 | -
ATP:nucleoside-diphosphate phosphatransferase | ATP + CDP ⇌ ADP + CTP | cytosol | 2.7.4.6 | peg.2064 | -
UTP:ammonia ligase(ADP-forming) | ATP + NH3 + UTP ⇌ ADP + Phosphate + CTP + 2 H+ | cytosol | 6.3.4.2 | peg.3139 | -
CTP aminohydrolase | H2O + CTP + H+ → NH3 + UTP | cytosol | 3.5.4.13 | peg.2371 | -
ATP:nucleoside-diphosphate phosphatransferase | ATP + UDP ⇌ ADP + UTP | cytosol | 2.7.4.6 | peg.2064 | -
UTP:ammonia ligase(ADP-forming) | H2O + ATP + L-Glutamine + UTP → ADP + Phosphate + L-Glutamate + CTP + 2 H+ | cytosol | 6.3.4.2 | peg.3139 | -
ATP:nucleoside-diphosphate phosphatransferase | ATP + IDP ⇌ ADP + ITP | cytosol | 2.7.4.6 | peg.2064 | -
5-Methylcytosine aminohydrolase | H2O + H+ + 5-Methylcytosine → NH3 + Thymine | cytosol | 3.5.4.1 | peg.1298 | -
Thymidine:orthophosphate deoxyribosyltransferase | Phosphate + H+ + Thymidine ⇌ Thymine + deoxyribose-1-phosphate | cytosol | 2.4.2.4 | peg.1130 | -
deoxyuridine:orthophosphate 2-deoxy-D-ribosyltransferase | Phosphate + H+ + Deoxyuridine ⇌ Uracil + deoxyribose-1-phosphate | cytosol | 2.4.2.1 | peg.1132 or peg.2470 or peg.92 | -
Uridine:orthophosphate ribosyltransferase | Phosphate + H+ + Uridine ⇌ Uracil + Ribose 1-phosphate | cytosol | 2.4.2.3 | peg.3743 | -
UMP:pyrophosphate phosphoribosyltransferase | Uracil + PRPP → PPi + UMP | cytosol | 2.4.2.9 | peg.2510 | -
Uridine 5'-monophosphate phosphohydrolase | H2O + UMP → Phosphate + H+ + Uridine | cytosol | 3.1.3.5 | peg.1823 or peg.3026 | -
2'-Deoxycytidine 5'-monophosphate phosphohydrolase | H2O + dCMP → Phosphate + H+ + Deoxycytidine | cytosol | 3.1.3.5 | peg.1823 or peg.3026 | -
Deoxycytidine aminohydrolase | H2O + H+ + Deoxycytidine → NH3 + Deoxyuridine | cytosol | 3.5.4.5 | peg.2537 | -
ATP:deoxyuridine 5'-phosphotransferase | ATP + Deoxyuridine ⇌ ADP + dUMP | cytosol | 2.7.1.21 | peg.2856 | -
5,10-Methylenetetrahydrofolate:dUMP C-methyltransferase | 5-10-Methylenetetrahydrofolate + dUMP → dTMP + Dihydrofolate | cytosol | 2.1.1.45 | peg.1238 | -
ATP:dTMP phosphotransferase | ATP + dTMP ⇌ ADP + dTDP | cytosol | 2.7.4.9 | peg.2368 | -
ATP:nucleoside-diphosphate phosphatransferase | ATP + dTDP ⇌ ADP + TTP | cytosol | 2.7.4.6 | peg.2064 | -
ATP:thymidine 5'-phosphotransferase | ATP + Thymidine ⇌ ADP + dTMP | cytosol | 2.7.1.21 | peg.2856 | -
Thymidylate 5'-phosphohydrolase | H2O + dTMP → Phosphate + H+ + Thymidine | cytosol | 3.1.3.5 | peg.1823 or peg.3026 | -
ATP:nucleoside-diphosphate phosphatransferase | ATP + dUDP ⇌ ADP + dUTP | cytosol | 2.7.4.6 | peg.2064 | -
2',3'-Cyclic CMP 3'-nucleotidohydrolase | H2O + 2',3'-Cyclic CMP → 3'-CMP | cytosol | 3.1.4.16 | peg.3253 | -
Cytosine aminohydrolase | H2O + H+ + Cytosine → NH3 + Uracil | cytosol | 3.5.4.1 | peg.1298 | -
TRDR | NADPH + H+ + trdox ⇌ NADP + trdrd | cytosol | 1.8.1.9 | peg.2089 | -
ATP:CMP phosphotransferase | ATP + dCMP ⇌ ADP + dCDP | cytosol | 2.7.4.14 | peg.2176 | -
ATP:nucleoside-diphosphate phosphatransferase | ATP + dCDP ⇌ ADP + dCTP | cytosol | 2.7.4.6 | peg.2064 | -
dCTP aminohydrolase | H2O + H+ + dCTP → NH3 + dUTP | cytosol | 3.5.4.13 | peg.2371 | -
Cytidine-5'-monophosphate phosphohydrolase | H2O + CMP → Phosphate + H+ + Cytidine | cytosol | 3.1.3.5 | peg.1823 or peg.3026 | -
Cytidine aminohydrolase | H2O + H+ + Cytidine → NH3 + Uridine | cytosol | 3.5.4.5 | peg.2537 | -